Cardiolipin Biosynthesis CL(a-15:0/i-15:0/17:0/20:0) (PW411193)

Organism: Homo sapiens
Category: Metabolic

Summary
Cardiolipin (CL) is an important component of the inner mitochondrial membrane where it constitutes about 20% of the total lipid composition. It is essential for the optimal function of numerous enzymes that are involved in mitochondrial energy metabolism (Wikipedia). Cardiolipin biosynthesis occurs mainly in the mitochondria, but there also exists an alternative synthesis route for CDP-diacylglycerol that takes place in the endoplasmic reticulum. This second route may supplement this pathway. All membrane-localized enzymes are coloured dark green in the image. First, dihydroxyacetone phosphate (or glycerone phosphate) from glycolysis is used by the cytosolic enzyme glycerol-3-phosphate dehydrogenase [NAD(+)] to synthesize sn-glycerol 3-phosphate. Second, the mitochondrial outer membrane enzyme glycerol-3-phosphate acyltransferase esterifies an acyl-group to the sn-1 position of sn-glycerol 3-phosphate to form 1-acyl-sn-glycerol 3-phosphate (lysophosphatidic acid or LPA). Third, the enzyme 1-acyl-sn-glycerol-3-phosphate acyltransferase converts LPA into phosphatidic acid (PA or 1,2-diacyl-sn-glycerol 3-phosphate) by esterifying an acyl-group to the sn-2 position of the glycerol backbone. PA is then transferred to the inner mitochondrial membrane to continue cardiolipin synthesis. Fourth, magnesium-dependent phosphatidate cytidylyltransferase catalyzes the conversion of PA into CDP-diacylglycerol. Fifth, CDP-diacylglycerol--glycerol-3-phosphate 3-phosphatidyltransferase synthesizes phosphatidylglycerophosphate (PGP). Sixth, phosphatidylglycerophosphatase and protein-tyrosine phosphatase dephosphorylates PGP to form phosphatidylglycerol (PG). Last, cardiolipin synthase catalyzes the synthesis of cardiolipin by transferring a phosphatidyl group from a second CDP-diacylglycerol to PG. It requires a divalent metal cation cofactor.

Proteins
Glycerol-3-phosphate dehydrogenase [NAD(+)], cytoplasmic (GPD1, P21695); 1-Acyl-sn-glycerol-3-phosphate acyltransferase epsilon (AGPAT5, Q9NUQ2); Phosphatidate cytidylyltransferase 2 (CDS2, O95674); CDP-diacylglycerol--glycerol-3-phosphate 3-phosphatidyltransferase, mitochondrial (PGS1, Q32NB8); Phosphatidylglycerophosphatase and protein-tyrosine phosphatase 1 (PTPMT1, Q8WUK0); Cardiolipin synthase (CRLS1, Q9UJA2); Glycerol-3-phosphate acyltransferase

Genes in the diagram
GPAM

Metabolites
Anteisopentadecanoyl-CoA; CDP-DG(a-15:0/i-15:0); Coenzyme A; Cytidine monophosphate; Cytidine triphosphate; Dihydroxyacetone phosphate; Glycerol 3-phosphate; Hydrogen Ion; Isopentadecanoyl-CoA; NAD; NADH; PG(16:0/16:0); Phosphate; Pyrophosphate; Water

Reactions among these elements
1. Dihydroxyacetone phosphate + NADH => Glycerol 3-phosphate + NAD; enzyme: Glycerol-3-phosphate dehydrogenase [NAD(+)], cytoplasmic (GPD1)

References
PMID 16678169, PMID 21173190, PMID 22409430, PMID 18238778, PMID 16460752